# Cationic antimicrobial peptide (CAMP) resistance - Acetobacter pasteurianus IFO 3283-01
KEGG pathway apt01503
Organism: Acetobacter pasteurianus IFO 3283-01 (Prokaryotes > Bacteria > Alphaproteobacteria > Acetobacter)
The steps and any description are KEGG's general ones. This genome's genes are matched to them by orthology.
Class: Human Diseases > Drug resistance: antimicrobial

[Interactions and regulation (reference wiring, genes placed by orthology)]
acrB binds acrB.
acrB binds tolC/APA01_15300 [tolC].
APA01_06600 [lpxA] activates KDO2-lipid A.

[Genes]
APA01_19860: N-acetylmuramoyl-L-alanine amidase [K01448; EC 3.5.1.28]
degP (APA01_07240): endopeptidase DegP/Do [K04771; EC 3.4.21.107]
degP (APA01_24860): endopeptidase DegP/Do [K04771; EC 3.4.21.107]
htrA (APA01_25660): endopeptidase DegP/Do [K04771; EC 3.4.21.107]
acrB (APA01_01400): multidrug efflux pump acriflavin resistance protein AcrB/AcrD/AcrF [K03585]
acrB (APA01_09210): multidrug efflux pump acriflavin resistance protein AcrB/AcrD/AcrF [K03585]
acrB (APA01_01410): multidrug efflux pump acriflavin resistance protein AcrB/AcrD/AcrF [K18138]
acrB (APA01_09200): multidrug efflux pump acriflavin resistance protein AcrB/AcrD/AcrF [K18138]
tolC (APA01_12430): secretion system type I outer membrane protein TolC [K12340]
APA01_15300: outer membrane efflux protein [K12340]
APA01_06600: acyl-[acyl-carrier-protein (ACP)]--UDP-N-acetylglucosamine O-acyltransferase [K00677; EC 2.3.1.129]
